Methane metabolism in Gardnerella vaginalis
Subsystem of 2702.94 (emmamglass/Gardnerella_Pangenome), a genome-scale metabolic model of Gardnerella vaginalis. It holds 3 reactions and 3 genes.
The model file names no subsystems; reactions are grouped by the subsystem or pathway that their identifiers have in BiGG, VMH, KEGG or MetaCyc, so a group may be only a fragment of its pathway.
Gene identifiers with a prefix, such as spir:CWM47_01430, appear to be sequence matches in KEGG and can belong to other species.

- S-Formylglutathione + H2O <=> GSH + Formate + H+ in the cytosol. S-FORMYLGLUTATHIONE-HYDROLASE-RXN (EC 3.1.2.12), encoded by spir:CWM47_01430.
- H4MPT + L-Serine <=> 5,10-Methylenetetrahydromethanopterin + H2O + Glycine in the cytosol. 5,10-methylenetetrahydromethanopterin:glycine hydroxymethyltransferase (EC 2.1.2.-, 2.1.2.1), encoded by actt:DDD63_04455.
- Glycerone-phosphate + Glyceraldehyde3-phosphate <=> D-fructose-1,6-bisphosphate in the cytosol. Fructose-Bisphosphate Aldolase, Putative (EC 4.1.2.13), encoded by bla:BLA_0119.